Styrene degradation in Klebsiella pneumoniae subsp. pneumoniae (strain ATCC 700721 / MGH 78578)
Subsystem of Path2Models BMID000000140525, a genome-scale metabolic model of Klebsiella pneumoniae subsp. pneumoniae (strain ATCC 700721 / MGH 78578). It holds 2 reactions and 3 genes.
The model assigns no subsystems; reactions are grouped by the KEGG pathway of their KEGG reaction, so a group may be only a fragment of its pathway. Arrows are two-way because the pipeline did not curate directions.

reaction | equation | compartment | EC | gene rule | PMID
MNXR652_i: Phenylacetaldehyde:NAD+ oxidoreductase | H2O + phenylacetaldehyde + NAD(+) ⇌ 2 H(+) + NADH(2-) + phenylacetate | intracellular | 1.2.1.39, 1.2.1.5 | KPN_00535 or KPN_01455 | -
MNXR16160_i: R05508 | (S)-lactate + acetyl-CoA(4-) ⇌ lactoyl-CoA(4-) + acetate | intracellular | 2.8.3.1 | KPN_01695 | -

Genes: KPN_00535, KPN_01455, KPN_01695